Pathway: Xylene degradation - Streptococcus pneumoniae CGSP14 (serotype 14)
KEGG pathway spw00622
Organism: Streptococcus pneumoniae CGSP14 (serotype 14) (Prokaryotes > Bacteria > Bacilli > Streptococcus)
The steps and any description are KEGG's general ones. This genome's genes are matched to them by orthology.
Class: Metabolism > Xenobiotics biodegradation and metabolism

Reactions
  4-Methylcatechol => 2-Hydroxy-5-methyl-cis,cis-muconic semialdehyde. 4-Methylcatechol + Oxygen <=> 2-Hydroxy-5-methyl-cis,cis-muconic semialdehyde (R05295, EC 1.13.11.2). Catalysed by catechol 2,3-dioxygenase: SPCG_0068.
  2-Hydroxy-5-methyl-cis,cis-muconate <=> 2-Oxo-5-methyl-cis-muconate (R05389, EC 5.3.2.6). Catalysed by 4-oxalocrotonate tautomerase: xylH (SPCG_0996).
  2,3-Dihydroxytoluene => 2-Hydroxy-6-keto-2,4-heptadienoate. 2,3-Dihydroxytoluene + Oxygen <=> 2-Hydroxy-6-keto-2,4-heptadienoate (R04089, EC 1.13.11.2). Catalysed by catechol 2,3-dioxygenase: SPCG_0068.
